One subsystem of Path2Models BMID000000142666, a genome-scale metabolic model of Helicobacter pylori HUP-B14: 19 reactions and 12 genes.
The model assigns no subsystems; reactions are grouped by the KEGG pathway of their KEGG reaction, so a group may be only a fragment of its pathway. Arrows are two-way because the pipeline did not curate directions.

1. CDP-diacylglycerol:L-serine 3-phosphatidyltransferase, EC 2.7.8.8
   H(+) + CMP + 3-sn-phosphatidyl-L-serine <=> a CDP-diacylglycerol + L-serine  (intracellular)
   Genes: HPB14_01830

2. CTP:phosphatidate cytidyltransferase, EC 2.7.7.41
   H(+) + diphosphate(3-) + a CDP-diacylglycerol <=> H(+) + a 1,2-diacylglycerol-3-phosphate + CTP(3-)  (intracellular)
   Genes: HPB14_01045

3. acyl-CoA:1-acyl-sn-glycerol-3-phosphate 2-O-acyltransferase, EC 2.3.1.51
   a 1,2-diacylglycerol-3-phosphate + CoA <=> 1-acyl-sn-glycerol 3-phosphate + acyl-CoA  (intracellular)
   Genes: HPB14_06450

4. acyl-CoA:sn-glycerol-3-phosphate 1-O-acyltransferase, EC 2.3.1.15
   CoA + 1-acyl-sn-glycerol 3-phosphate <=> acyl-CoA + sn-glycerol 3-phosphate(2-)  (intracellular)
   Genes: HPB14_00975 or HPB14_07265

5. sn-Glycerol-3-phosphate:NAD+ 2-oxidoreductase, EC 1.1.1.261, 1.1.1.8, 1.1.1.94
   H(+) + NADH(2-) + glycerone phosphate <=> sn-glycerol 3-phosphate(2-) + NAD(+)  (intracellular)
   Genes: HPB14_04680

6. sn-Glycerol-3-phosphate:NADP+ 2-oxidoreductase, EC 1.1.1.261, 1.1.1.94
   H(+) + NADPH + glycerone phosphate <=> NADP(+) + sn-glycerol 3-phosphate(2-)  (intracellular)
   Genes: HPB14_04680

7. Phosphatidylglycerophosphate phosphohydrolase, EC 3.1.3.27
   H2O + 3-(3-sn-phosphatidyl)-sn-glycerol 1-phosphate <=> sn-glycerol 3-phosphate(2-) + phosphate  (intracellular)
   Genes: HPB14_02975

8. CDP-diacylglycerol:sn-glycerol-3-phosphate 3-phosphatidyltransferase, EC 2.7.8.5
   H(+) + CMP + 3-(3-sn-phosphatidyl)-sn-glycerol 1-phosphate <=> a CDP-diacylglycerol + sn-glycerol 3-phosphate(2-)  (intracellular)
   Genes: HPB14_02100

9. CDP-diacylglycerol phosphatidylhydrolase, EC 3.6.1.26
   H2O + a CDP-diacylglycerol <=> 2 H(+) + a 1,2-diacylglycerol-3-phosphate + CMP  (intracellular)
   Genes: HPB14_02325

10. ATP:1,2-diacylglycerol 3-phosphotransferase, EC 2.7.1.107
   H(+) + a 1,2-diacylglycerol-3-phosphate + ADP <=> ATP + 1,2-diacyl-sn-glycerol  (intracellular)
   Genes: HPB14_03190

11. 1,2-diacyl-sn-glycerol 3-phosphate phosphohydrolase, EC 3.1.3.4, 3.1.3.81
   1,2-diacyl-sn-glycerol + phosphate <=> a 1,2-diacylglycerol-3-phosphate + H2O  (intracellular)
   Genes: HPB14_03190

12. CTP:1,2-diacyl-sn-glycerol 3-phosphotransferase, EC 2.7.1.174
   H(+) + a 1,2-diacylglycerol-3-phosphate + CDP <=> 1,2-diacyl-sn-glycerol + CTP(3-)  (intracellular)
   Genes: HPB14_03190

13. L-1-phosphatidylethanolamine:L-serine phosphatidyltransferase, EC 2.7.8.29
   ethanolamine + 3-sn-phosphatidyl-L-serine <=> sn-glycero-3-phosphoethanolamine zwitterion + L-serine  (intracellular)
   Genes: HPB14_06495

14. Phosphatidylethanolamine 2-acylhydrolase, EC 3.1.1.4
   H2O + sn-glycero-3-phosphoethanolamine zwitterion <=> H(+) + fatty acid anion + 1-acyl-sn-glycero-3-phosphoethanolamine  (intracellular)
   Genes: HPB14_04215

15. Phosphatidylcholine 1-acylhydrolase, EC 3.1.1.32
   H(+) + 2-acylglycerophosphocholine + fatty acid anion <=> H(+) + a 1,2-diacyl-sn-glycero-3-phosphocholine + H2O  (intracellular)
   Genes: HPB14_04215

16. Phosphatidylcholine 2-acylhydrolase, EC 3.1.1.4
   H(+) + fatty acid anion + 1-acylglycerophosphocholine <=> H(+) + a 1,2-diacyl-sn-glycero-3-phosphocholine + H2O  (intracellular)
   Genes: HPB14_04215

17. Phosphatidylserine 1-acylhydrolase, EC 3.1.1.32
   H2O + 3-sn-phosphatidyl-L-serine <=> 2-acyl-sn-glycero-3-phosphoserine + fatty acid anion  (intracellular)
   Genes: HPB14_04215

18. Phosphatidylethanolamine 1-acylhydrolase, EC 3.1.1.32
   H2O + sn-glycero-3-phosphoethanolamine zwitterion <=> H(+) + fatty acid anion + 2-acyl-sn-glycero-3-phosphoethanolamine  (intracellular)
   Genes: HPB14_04215

19. Phsophatidyl-L-serine carboxy-lyase, EC 4.1.1.65
   H(+) + 3-sn-phosphatidyl-L-serine <=> CO(2) + sn-glycero-3-phosphoethanolamine zwitterion  (intracellular)
   Genes: HPB14_06495

Subsystem: Glycerophospholipid metabolism